Tetracycline biosynthesis in Natronomonas pharaonis (strain ATCC 35678 / DSM 2160)
Subsystem of Path2Models BMID000000141430, a genome-scale metabolic model of Natronomonas pharaonis (strain ATCC 35678 / DSM 2160). It holds 1 reaction and 2 genes.
The model assigns no subsystems; reactions are grouped by the KEGG pathway of their KEGG reaction, so a group may be only a fragment of its pathway. Arrows are two-way because the pipeline did not curate directions.

1. Acetyl-CoA:carbon-dioxide ligase (ADP-forming) (MNXR358_i), EC 6.4.1.2
   H(+) + malonyl-CoA(5-) + ADP + phosphate <-> acetyl-CoA(4-) + ATP + bicarbonate  (intracellular)
   Genes: NP_RS10525 [NP4252A] or NP_RS10795 [NP4368A]

Genes: NP_RS10525, NP_RS10795